One subsystem of L_gasseri (behzadk/ParaGEM), a genome-scale metabolic model of an organism or community that the file does not name: 3 reactions and 4 genes.
The model file names no subsystems; reactions are grouped by the subsystem or pathway that their identifiers have in BiGG, VMH, KEGG or MetaCyc, so a group may be only a fragment of its pathway.

- ATP + H2O + Cellobiose -> ADP + D-Glucose 6-phosphate + D-Glucose + H+ in the cytosol. Beta-glucoside kinase, encoded by ABJ59608_1.
- H2O + Maltose -> 2 D-Glucose in the cytosol. Alpha glucosidase (EC 3.2.1.20), encoded by ABJ59631_1 or ABJ59916_1.
- Maltose + Phosphate -> D-Glucose + Beta D Glucose 1 phosphate in the cytosol. Maltose phosphorylase (EC 2.4.1.8), encoded by ABJ59625_1.

Genes: ABJ59608_1, ABJ59631_1, ABJ59916_1, ABJ59625_1

Subsystem: Starch and sucrose metabolism